dopamine degradation in an organism or community that the file does not name
Subsystem of 382_genome (pavan-kumar-s/community_modelling), a genome-scale metabolic model of an organism or community that the file does not name. It holds 23 reactions and 15 genes.

- H2O + NADP + 2,5-Dioxopentanoate <=> 2 H+ + 2-Oxoglutarate + NADPH in the cytosol. 2,5-dioxopentanoate:NADP+ 5-oxidoreductase (EC 1.2.1.3, 1.1.1.70), encoded by NODE_1_2304621_2303086 or NODE_1_3634426_3632957 or NODE_1_39942_41363 or NODE_1_1273578_1275023 or NODE_1_16420_17856 or NODE_1_124058_122715. KEGG R00264; MetaNetX MNXR106443.
- H2O + NAD + Acetaldehyde => 2 H+ + NADH + Acetate in the cytosol. Acetaldehyde:NAD+ oxidoreductase (EC 1.2.1.3, 1.1.1.70), encoded by NODE_1_2304621_2303086 or NODE_1_3634426_3632957 or NODE_1_39930_41360 or NODE_1_1273566_1275023 or NODE_1_16390_17853 or NODE_1_124118_122715. KEGG R00710; MetaNetX MNXR95749.
- 2 H+ + NADH + beta-Alanine <=> H2O + NAD + 3-Aminopropanal in the cytosol. 3-aminopropanal:NAD+ oxidoreductase (EC 1.2.1.19, 1.5.1.35), encoded by NODE_1_2304621_2303086 or NODE_1_3634426_3632957 or NODE_1_39930_41360 or NODE_1_1273566_1275023 or NODE_1_16390_17853 or NODE_1_124118_122715. KEGG R00904; MetaNetX MNXR95748.
- H2O + NAD + D-Glyceraldehyde => 2 H+ + NADH + Glycerate in the cytosol. D-Glyceraldehyde:NAD+ oxidoreductase (EC 1.2.1.3, 1.1.1.70), encoded by NODE_1_2304621_2303086 or NODE_1_3634426_3632957 or NODE_1_39942_41363 or NODE_1_1273578_1275023 or NODE_1_16420_17856. KEGG R01752; MetaNetX MNXR100310.
- H2O + NADP + 4-Aminobutanal => 2 H+ + NADPH + GABA in the cytosol. 4-Aminobutyraldehyde:NAD+ oxidoreductase (EC 1.2.1.3, 1.1.1.70), encoded by NODE_1_2304621_2303086 or NODE_1_3634426_3632957 or NODE_1_39942_41363 or NODE_1_1273578_1275023 or NODE_1_16420_17856. KEGG R01986; MetaNetX MNXR94991.
- H2O + NAD + 4-Aminobutanal => 2 H+ + NADH + GABA in the cytosol. 4-aminobutanal:NAD+ 1-oxidoreductase (EC 1.2.1.19, 1.5.1.35), encoded by NODE_1_2304621_2303086 or NODE_1_3634426_3632957 or NODE_1_39942_41363 or NODE_1_1273578_1275023 or NODE_1_16420_17856. KEGG R02549; MetaNetX MNXR95191.
- H2O + NAD + Indoleacetaldehyde <=> 2 H+ + NADH + Indoleacetate in the cytosol. Indole-3-acetaldehyde:NAD+ oxidoreductase (EC 1.2.1.3, 1.1.1.70), encoded by NODE_1_2304621_2303086 or NODE_1_3634426_3632957 or NODE_1_39942_41363 or NODE_1_1273578_1275023 or NODE_1_16420_17856. KEGG R02678; MetaNetX MNXR95744.
- H2O + NAD + 2-Propyn-1-al <=> 2 H+ + NADH + Propynoate in the cytosol. 2-Propyn-1-al:NAD+ oxidoreductase (EC 1.2.1.3, 1.1.1.70), encoded by NODE_1_2304621_2303086 or NODE_1_3634426_3632957 or NODE_1_39942_41363 or NODE_1_1273578_1275023 or NODE_1_16420_17856. KEGG R02940; MetaNetX MNXR107839.
- 2 H2O + NAD + Glucurone => 3 H+ + NADH + D-Glucarate in the cytosol. D-Glucuronolactone:NAD+ oxidoreductase (EC 1.2.1.3, 1.1.1.70), encoded by NODE_1_2304621_2303086 or NODE_1_3634426_3632957 or NODE_1_39942_41363 or NODE_1_1273578_1275023 or NODE_1_16420_17856. KEGG R02957; MetaNetX MNXR95753.
- H2O + NAD + 4-Trimethylammoniobutanal <=> 2 H+ + NADH + gamma-butyrobetaine in the cytosol. 4-Trimethylammoniobutanal:NAD+ 1-oxidoreductase (EC 1.2.1.3, 1.1.1.70), encoded by NODE_1_2304621_2303086 or NODE_1_39921_41357 or NODE_1_3634426_3632957 or NODE_1_1273578_1275023 or NODE_1_124061_122715 or NODE_1_16420_17856. KEGG R03283; MetaNetX MNXR108074.
- H2O + NAD + Protocatechuatealdehyde <=> 2 H+ + NADH + Homoprotocatechuate in the cytosol. 3,4-Dihydroxyphenylacetaldehyde:NAD+ oxidoreductase (EC 1.2.1.3, 1.1.1.70), encoded by NODE_1_2304621_2303086 or NODE_1_3634432_3632990 or NODE_1_39939_41363 or NODE_1_1273566_1275023 or NODE_1_16390_17853 or NODE_1_124088_122718. KEGG R03300; MetaNetX MNXR94831.
- H2O + NAD + 3-Oxo-2-methylpropanoate <=> 2 H+ + NADH + Methylmalonate in the cytosol. (S)-Methylmalonate semialdehyde:NAD+ oxidoreductase (EC 1.2.1.3, 1.1.1.70), encoded by NODE_1_2304621_2303086 or NODE_1_3634426_3632957 or NODE_1_39942_41363 or NODE_1_1273578_1275023 or NODE_1_16420_17856.
- H2O + NAD + Imidazole acetaldehyde <=> 2 H+ + NADH + 4-Imidazoleacetate in the cytosol. Imidazole acetaldehyde:NAD+ oxidoreductase (EC 1.2.1.3, 1.1.1.70), encoded by NODE_1_2304621_2303086 or NODE_1_3634426_3632957 or NODE_1_39942_41363 or NODE_1_1273578_1275023 or NODE_1_16420_17856. KEGG R04065; MetaNetX MNXR95745.
- H2O + NAD + 3alpha,7alpha-Dihydroxy-5beta-cholestan-26-al <=> 2 H+ + NADH + 3alpha,7alpha-Dihydroxy-5beta-cholestanate in the cytosol. 3alpha,7alpha-Dihydroxy-5beta-cholestan-26-al:NAD+ oxidoreductase (EC 1.2.1.3, 1.1.1.70), encoded by NODE_1_2304621_2303086 or NODE_1_3634426_3632957 or NODE_1_39942_41363 or NODE_1_1273578_1275023 or NODE_1_16420_17856. KEGG R04506; MetaNetX MNXR108934.
- H2O + NAD + 3,4-Dihydroxymandelaldehyde <=> 2 H+ + NADH + Dihydroxymandelic acid in the cytosol. 3,4-Dihydroxymandelaldehyde:NAD+ oxidoreductase (EC 1.2.1.3, 1.1.1.70), encoded by NODE_1_2304621_2303086 or NODE_1_3634426_3632957 or NODE_1_39930_41360 or NODE_1_1273566_1275023 or NODE_1_16390_17853 or NODE_1_124118_122715. KEGG R04882; MetaNetX MNXR109188.
- H2O + NAD + 3-Methoxy-4-hydroxyphenylglycolaldehyde <=> 2 H+ + NADH + Vanillylmandelic acid in the cytosol. 3-Methoxy-4-hydroxyphenylglycolaldehyde:NAD+ oxidoreductase (EC 1.2.1.3, 1.1.1.70), encoded by NODE_1_2304621_2303086 or NODE_1_3634426_3632957 or NODE_1_39930_41360 or NODE_1_1273566_1275023 or NODE_1_16390_17853 or NODE_1_124118_122715. KEGG R04891; MetaNetX MNXR109196.
- H2O + NAD + 5-Hydroxyindoleacetaldehyde <=> 2 H+ + NADH + 5-Hydroxyindoleacetate in the cytosol. 5-Hydroxyindoleacetaldehyde:NAD+ oxidoreductase (EC 1.2.1.3, 1.1.1.70), encoded by NODE_1_2304621_2303086 or NODE_1_3634426_3632957 or NODE_1_39942_41363 or NODE_1_1273578_1275023 or NODE_1_16420_17856. KEGG R04903; MetaNetX MNXR109205.
- H2O + NAD + N4-Acetylaminobutanal <=> 2 H+ + NADH + 4-Acetamidobutanoate in the cytosol. N4-Acetylaminobutanal:NAD+ oxidoreductase (EC 1.2.1.3, 1.1.1.70), encoded by NODE_1_2304621_2303086 or NODE_1_3634426_3632957 or NODE_1_39942_41363 or NODE_1_1273578_1275023 or NODE_1_16420_17856. KEGG R05050; MetaNetX MNXR101805.
- H2O + NAD + 2-Chloroethanal <=> 2 H+ + NADH + Chloroacetic acid in the cytosol. Chloroacetaldehyde:NAD+ oxidoreductase (EC 1.2.1.3, 1.1.1.70), encoded by NODE_1_2304621_2303086 or NODE_1_3634426_3632957 or NODE_1_39942_41363 or NODE_1_1273578_1275023 or NODE_1_16420_17856. KEGG R05286; MetaNetX MNXR109457.
- H2O + NAD + Perillaldehyde <=> 2 H+ + NADH + Perillic acid in the cytosol. Aldehyde:NAD+ oxidoreductase (EC 1.2.1.3, 1.1.1.70), encoded by NODE_1_2304621_2303086 or NODE_1_3634426_3632957 or NODE_1_39942_41363 or NODE_1_1273578_1275023 or NODE_1_16420_17856. KEGG R06366; MetaNetX MNXR110183.
- H2O + NAD + octanal <=> 2 H+ + NADH + octanoate in the cytosol. 1-octanal dehydrogenase (NAD+) (EC 1.2.1.3, 1.1.1.70), encoded by NODE_1_2304621_2303086 or NODE_1_3634426_3632957 or NODE_1_39942_41363 or NODE_1_1273578_1275023 or NODE_1_16420_17856. MetaNetX MNXR95760.
- H2O + NAD + 1-Octanal <=> 2 H+ + NADH + octanoate in the cytosol. fatty aldehyde dehydrogenase (EC 1.2.1.3, 1.1.1.70), encoded by NODE_1_2304621_2303086 or NODE_1_3634426_3632957 or NODE_1_39942_41363 or NODE_1_1273578_1275023 or NODE_1_16420_17856.
- H2O + NAD + 3-Butyn-1-al <=> 2 H+ + NADH + 3-Butynoate in the cytosol. 3-Butyn-1-al:NAD+ oxidoreductase (EC 1.2.1.3, 1.1.1.70), encoded by NODE_1_2304621_2303086 or NODE_1_3634426_3632957 or NODE_1_39942_41363 or NODE_1_1273578_1275023 or NODE_1_16420_17856.